One subsystem of Synechocystis sp. PCC 6803 (krotlkpt/syn6803), a genome-scale metabolic model of Synechocystis sp. PCC 6803: 41 reactions and 22 genes.
The model file names no subsystems; reactions are grouped by the subsystem or pathway that their identifiers have in BiGG, VMH, KEGG or MetaCyc, so a group may be only a fragment of its pathway.

reaction | equation | compartment | EC | gene rule | PMID
PY0009 | CMP_cyt + ATP_cyt <-> ADP_cyt + CDP_cyt | cytosol | 2.7.4.14 | sll1249 | -
PU0022 | ATP_cyt + dGDP_cyt <-> ADP_cyt + dGTP_cyt | cytosol | 2.7.4.6 | sll1852 | -
PY0010 | UMP_cyt + ATP_cyt <-> ADP_cyt + UDP_cyt | cytosol | 2.7.4.22 | sll1249 or sll0144 | -
PY0012 | CDP_cyt + ATP_cyt <-> CTP_cyt + ADP_cyt | cytosol | 2.7.4.6 | sll1852 | -
PY0011 | UDP_cyt + ATP_cyt <-> UTP_cyt + ADP_cyt | cytosol | 2.7.4.6 | sll1852 | -
PU0030 | AMP_cyt + ATP_cyt <-> 2 ADP_cyt | cytosol | 2.7.4.3 | sll1815 or sll1059 | -
PY0002 | dCDP_cyt + ATP_cyt <-> ADP_cyt + dCTP_cyt | cytosol | 2.7.4.6 | sll1852 | -
PU0020 | GDP_cyt + ATP_cyt <-> GTP_cyt + ADP_cyt | cytosol | 2.7.4.6 | sll1852 | -
PU0021 | ATP_cyt + dADP_cyt <-> ADP_cyt + dATP_cyt | cytosol | 2.7.4.6 | sll1852 | -
PU0025 | ATP_cyt + dAMP_cyt <-> dADP_cyt + ADP_cyt | cytosol | 2.7.4.3 | sll1815 or sll1059 | -
PU0028 | ATP_cyt + GMP_cyt <-> ADP_cyt + GDP_cyt | cytosol | 2.7.4.8 | slr1123 | -
PY0003 | ATP_cyt + dUDP_cyt <-> dUTP_cyt + ADP_cyt | cytosol | 2.7.4.6 | sll1852 | -
PY0018 | dUMP_cyt + ATP_cyt <-> dUDP_cyt + ADP_cyt | cytosol | 2.7.4.9 | slr0379 | -
PU0037 | ATP_cyt + dGMP_cyt <-> ADP_cyt + dGDP_cyt | cytosol | 2.7.4.8 | slr1123 | -
PY0030 | dCMP_cyt + ATP_cyt <-> ADP_cyt + dCDP_cyt | cytosol | 2.7.4.14 | sll1249 | -
PU0015 | ADP_cyt + Thioredoxin_cyt -> Thioredoxin disulfide_cyt + H2O_cyt + dADP_cyt | cytosol | 1.17.4.1 | slr0591 and slr1164 | -
PU0024 | AMP_cyt + H2O_cyt <-> Orthophosphate_cyt + Adenosine_cyt | cytosol | 3.1.3.5 | sll1459 or sll1108 | -
PU0016 | H2O_cyt + dAMP_cyt <-> Orthophosphate_cyt + Deoxyadenosine_cyt | cytosol | 3.1.3.5 | sll1108 or sll1459 | -
PU0040 | IMP_cyt + H2O_cyt -> Inosine_cyt + Orthophosphate_cyt | cytosol | 3.1.3.5 | sll1108 or sll1459 | -
PU0033 | GMP_cyt + H2O_cyt -> Guanosine_cyt + Orthophosphate_cyt | cytosol | 3.1.3.5 | sll1108 or sll1459 | -
PU0039 | H2O_cyt + dGTP_cyt <-> Triphosphate_cyt + Deoxyguanosine_cyt | cytosol | 3.1.5.1 | sll0398 | -
PU0038 | H2O_cyt + dGMP_cyt -> Deoxyguanosine_cyt + Orthophosphate_cyt | cytosol | 3.1.3.5 | sll1108 or sll1459 | -
PY0034 | H2O_cyt + CMP_cyt -> Orthophosphate_cyt + Cytidine_cyt | cytosol | 3.1.3.5 | sll1108 or sll1459 | -
PY0033 | H2O_cyt + dUMP_cyt -> Deoxyuridine_cyt + Orthophosphate_cyt | cytosol | 3.1.3.5 | sll1108 or sll1459 | -
PY0020 | GTP_cyt + H2O_cyt -> Diphosphate_cyt + GMP_cyt | cytosol | 3.6.1.66 | sll1005 | -
PU0034 | Diphosphate_cyt + GMP_cyt <-> Guanine_cyt + 5-Phospho-alpha-D-ribose 1-diphosphate_cyt | cytosol | 2.4.2.7 | sll1430 | -
PU0018 | AMP_cyt + Diphosphate_cyt <-> Adenine_cyt + 5-Phospho-alpha-D-ribose 1-diphosphate_cyt | cytosol | 2.4.2.7 | sll1430 | -
PY0029 | UMP_cyt + Diphosphate_cyt <-> Uracil_cyt + 5-Phospho-alpha-D-ribose 1-diphosphate_cyt | cytosol | 2.4.2.9 | sll0368 or sll1035 | -
NI0004 | Nicotinate D-ribonucleotide_cyt + ATP_cyt <-> Deamino-NAD+_cyt + Diphosphate_cyt | cytosol | 2.7.7.1 | sll1916 or slr0787 | -
PU0031 | H2O_cyt + Xanthosine 5'-phosphate_cyt -> Orthophosphate_cyt + Xanthosine_cyt | cytosol | 3.1.3.5 | sll1108 or sll1459 | -
PY0026 | UMP_cyt + H2O_cyt -> Orthophosphate_cyt + Uridine_cyt | cytosol | 3.1.3.5 | sll1108 or sll1459 | -
PY0027 | H2O_cyt + dCMP_cyt -> Deoxycytidine_cyt + Orthophosphate_cyt | cytosol | 3.1.3.5 | sll1108 or sll1459 | -
PY0028 | dTMP_cyt + H2O_cyt -> Orthophosphate_cyt + Thymidine_cyt | cytosol | 3.1.3.5 | sll1108 or sll1459 | -
PY0017 | ATP_cyt + dTMP_cyt <-> ADP_cyt + dTDP_cyt | cytosol | 2.7.4.9 | slr0379 | -
PY0023 | dTDP_cyt + ATP_cyt <-> ADP_cyt + dTTP_cyt | cytosol | 2.7.4.6 | sll1852 | -
PU0017 | Thioredoxin_cyt + GDP_cyt -> Thioredoxin disulfide_cyt + H2O_cyt + dGDP_cyt | cytosol | 1.17.4.1 | slr0591 and slr1164 | -
PU0042 | GTP_cyt -> 3',5'-Cyclic GMP_cyt + Diphosphate_cyt | cytosol | 4.6.1.1 | sll0646 or slr1991 or sll1161 or slr0698 | -
PY0022 | UDP_cyt + Thioredoxin_cyt -> dUDP_cyt + Thioredoxin disulfide_cyt + H2O_cyt | cytosol | 1.17.4.1 | slr0591 and slr1164 | -
PY0021 | Thioredoxin_cyt + CDP_cyt -> H2O_cyt + dCDP_cyt + Thioredoxin disulfide_cyt | cytosol | 1.17.4.1 | slr0591 and slr1164 | -
AG0041 | Carbamate_cyt -> CO2_cyt + NH3_cyt | cytosol | 3.5.1.110, 4.2.1.104 | none (spontaneous) | -
PU0041 | ATP_cyt -> Diphosphate_cyt + 3',5'-Cyclic AMP_cyt | cytosol | 4.6.1.1 | sll0646 or slr1991 or sll1161 or slr0698 | -

Genes: slr0591, slr1164, sll1249, sll1459, sll1108, sll1852, sll0144, sll1815, sll1059, sll1430, sll0398, slr1123, slr0379, sll1916, slr0787, sll1005, sll0368, sll1035, sll0646, slr1991, sll1161, slr0698

Subsystem: Nucleotide Salvage Pathway